Pyruvate metabolism in an organism or community that the file does not name
Subsystem of MegaModel for ASV00239 from 2 GCFs (ModelSEED/ProjectNotebooks), a genome-scale metabolic model of an organism or community that the file does not name. It holds 8 reactions and 17 genes.
The model file names no subsystems; reactions are grouped by the subsystem or pathway that their identifiers have in BiGG, VMH, KEGG or MetaCyc, so a group may be only a fragment of its pathway.

1. acetate kinase, EC 2.7.2.1
   Acetate + ATP <-> Acetyl phosphate + ADP  (cytosol)
   Genes: ADH66_RS02710

2. alcohol dehydrogenase (ethanol), EC 1.1.1.1, 1.1.1.71
   Ethanol + NAD+ <-> Acetaldehyde + H+ + NADH  (cytosol)
   Genes: ADH66_RS01625 or ADH66_RS04700

3. acetaldehyde dehydrogenase (acetylating), EC 1.2.1.10
   Acetaldehyde + NAD+ + CoA <-> NADH + Acetyl-CoA + H+  (cytosol)
   Genes: ADH66_RS04700

4. Acetyl-CoA:carbon-dioxide ligase (ADP-forming), EC 6.4.1.2
   Carboxybiotin-carboxyl-carrier protein + Acetyl-CoA -> Holocarboxylase (biotin covalent bound to Lys residue of apoC) + Malonyl-CoA  (cytosol)
   Genes: ADH66_RS00160 and ADH66_RS00165

5. Pyruvate-flavodoxin oxidoreductase (EC 1.2.7.-), EC 1.2.7.1
   Acetyl-CoA + CO2 + Reduced ferredoxin <-> CoA + Oxidized ferredoxin + H+ + Pyruvate  (cytosol)
   Genes: ADH66_RS08480

6. pyruvate formate lyase, EC 2.3.1.54
   CoA + Pyruvate -> Acetyl-CoA + Formate  (cytosol)
   Genes: ADH66_RS08095 or ADH66_RS05470 or ADH66_RS08745 or ADH66_RS04870 or ADH66_RS08090 or ADH66_RS08750 or ADH66_RS05475 or ADH66_RS04865

7. L-Lactate dehydrogenase, irreversible
   2 Ferricytochrome c + L-lactate -> 2 Ferrocytochrome C + 2 H+ + Pyruvate  (cytosol)
   Genes: ADH66_RS13880

8. Oxaloacetate Decarboxylase, EC 1.1.1.38, 1.1.1.40, 4.1.1.-, 4.1.1.3
   H+ + Oxaloacetate -> CO2 + Pyruvate  (cytosol)
   Genes: ADH66_RS02195 or ADH66_RS02200